Phycisphaera-mikurensis (paromita98/RECONSTRUCTION-OF-GENOME-SCALE-METABOLIC-MODEL): NAD de novo biosynthesis IV (anaerobic)
Organism: Phycisphaera mikurensis
6 reactions and 1 gene.

reaction | equation | compartment | EC | gene rule | PMID
rxn00105_c0: ATP:nicotinamide-nucleotide adenylyltransferase | ATP + Nicotinamide ribonucleotide ⇌ NAD + PPi | cytosol | 2.7.7.18 | - | -
rxn02988_c0: glycerone phosphate:iminosuccinate alkyltransferase (cyclizing) | Iminoaspartate + Glycerone-phosphate → 2 H2O + Phosphate + Quinolinate | cytosol | 2.5.1.72 | NC_017080_1_3388940_3387825 | -
rxn02402_c0: Nicotinate-nucleotide:pyrophosphate phosphoribosyltransferase (carboxylating) | H+ + PRPP + Quinolinate → CO2 + PPi + Nicotinate ribonucleotide | cytosol | 2.4.2.19 | - | -
rxn02155_c0: ATP:nicotinamide-nucleotide adenylyltransferase | ATP + Nicotinate ribonucleotide ⇌ PPi + Deamido-NAD | cytosol | 2.7.7.18 | - | -
rxn00138_c0: deamido-NAD+:ammonia ligase (AMP-forming) | NH3 + ATP + Deamido-NAD → 2 H+ + NAD + AMP + PPi | cytosol | 6.3.5.1 | - | -
rxn00190_c0: Deamido-NAD+:L-glutamine amido-ligase (AMP-forming) | H2O + ATP + L-Glutamine + Deamido-NAD → 2 H+ + NAD + L-Glutamate + AMP + PPi | cytosol | 6.3.5.1 | - | -